One subsystem of Bifidobacterium_pseudocatenulatum (ChildrenGutMicrobialGEMs), a genome-scale metabolic model of Bifidobacterium pseudocatenulatum: 4 reactions.

reaction | equation | compartment | EC | gene rule | PMID
(2S,3S)-3-hydroxy-2-methylbutanoyl-CoA:NAD+ oxidoreductase | NAD + 2-methyl-3-hydroxy-butyryl-CoA ⇌ H+ + NADH + 2-Methylacetoacetyl-CoA | cyrosol | 1.1.1.178 | - | -
L-Leucine:2-oxoglutarate aminotransferase | 2-Oxoglutarate + L-Leucine ⇌ L-Glutamate + 4MOP | cyrosol | 2.6.1.42 | - | -
L-Isoleucine:2-oxoglutarate aminotransferase | 2-Oxoglutarate + L-Isoleucine ⇌ L-Glutamate + 3MOP | cyrosol | 2.6.1.42 | - | -
L-Valine:2-oxoglutarate aminotransferase | L-Valine + 2-Oxoglutarate ⇌ 3-Methyl-2-oxobutanoate + L-Glutamate | cyrosol | 2.6.1.42 | - | -

Subsystem: Valine, leucine and isoleucine degradation